Reactions with no subsystem in Komagataella phaffii GS115 (part 35 of 128)
Subsystem of modelPP_Humantransferin (edkerk/pcSecYeastSpecies), a genome-scale metabolic model of Komagataella phaffii GS115. It holds 18083 reactions and 849 genes.

5955. PAS_chr2-2_0252_ERADM2_sec_Ubc6p_Ubc7p_Doa10p_complex
   PAS_chr2-2_0252_misf_G4 → PAS_chr2-2_0252_misf_G5  (endoplasmic reticulum)

5956. PAS_chr2-2_0252_cycle_accumulation
   PAS_chr2-2_0252_misf → PAS_chr2-2_0252_misf2  (endoplasmic reticulum)

5957. PAS chr2-2 0252 cycle accumulation sec acc kar2p complex (PAS_chr2-2_0252_cycle_accumulation_sec_acc_Kar2p_complex)
   70 ATP + 70 H2O + PAS_chr2-2_0252_misf2 → 70 ADP + 70 Phosphate + 70 H+ + PAS_chr2-2_0252_misfolding_acc  (endoplasmic reticulum)

5958. PAS chr2-2 0252 ERAD sec Dsk2p Rad23p Uba1p complex (PAS_chr2-2_0252_ERAD7C_sec_Dsk2p_Rad23p_Uba1p_complex)
   PAS_chr2-2_0252_misf_G6 → PAS_chr2-2_0252_misfolding  (cytoplasm)

5959. PAS_chr2-2_0252_degradation_misfolding_c
   PAS_chr2-2_0252_misfolding → PAS_chr2-2_0252_subunit  (cytoplasm)

5960. r_PAS_chr2-2_0252_subunit_degradation
   340 H2O + 340 ATP + PAS_chr2-2_0252_subunit → 340 H+ + 340 Phosphate + 6 L-Glutamine + 11 L-Glutamate + 340 ADP + 5 L-Methionine + 11 L-Serine + 16 L-Alanine + 9 L-Aspartate + 16 Glycine + 10 L-Asparagine + 13 L-Arginine + 9 L-Tryptophan + 18 L-Phenylalanine + 8 L-Lysine + 21 L-Tyrosine + 12 L-Threonine + 4 L-Cysteine + 39 L-Leucine + 11 L-Histidine + 20 L-Valine + 5 L-Proline + 19 L-Isoleucine  (cytoplasm)

5961. PAS_chr2-2_0252_COPII_TransM_ERGL1B_sec_Sec12p_Sar1p_Sec23p_Sec24p_Bet1p_Bos1p_complex Pre budding complex forming for soluble proteins (PAS_chr2-2_0252_COPII_TransM_ERGL1B_sec_Sec12p_Sar1p_Sec23p_Sec24p_Bet1p_Bos1p_complex)
   H2O + GTP + PAS_chr2-2_0252 → Phosphate + H+ + GDP + PAS_chr2-2_0252_COP_coated  (endoplasmic reticulum)

5962. PAS_chr2-2_0252_COPII_TransM_ERGL1B_sec_Sec12p_Sar1p_Shl23p_Lst1p_Bet1p_Bos1p_complex Pre budding complex forming for soluble proteins (PAS_chr2-2_0252_COPII_TransM_ERGL1B_sec_Sec12p_Sar1p_Shl23p_Lst1p_Bet1p_Bos1p_complex)
   H2O + GTP + PAS_chr2-2_0252 → Phosphate + H+ + GDP + PAS_chr2-2_0252_COP_coated  (endoplasmic reticulum)

5963. PAS_chr2-2_0252 Mature (PAS_chr2-2_0252_Mature)
   PAS_chr2-2_0252 → PAS_chr2-2_0252_mature  (Golgi)

5964. PAS chr2-2 0266 ERAD misfold sec Kar2p complex (PAS_chr2-2_0266_misfold_ERAD_sec_Kar2p_complex)
   2 ATP + 2 H2O + PAS_chr2-2_0266 → 2 ADP + 2 Phosphate + 2 H+ + PAS_chr2-2_0266_misf  (endoplasmic reticulum)

5965. PAS_chr2-2_0266_ERAD2B
   PAS_chr2-2_0266_misf → PAS_chr2-2_0266_misf_G1  (endoplasmic reticulum)

5966. PAS_chr2-2_0266_ER no real function3 (PAS_chr2-2_0266_ERAD3B)
   PAS_chr2-2_0266_misf_G1 → PAS_chr2-2_0266_misf_G2  (endoplasmic reticulum)

5967. PAS_chr2-2_0266_ER no real function4 (PAS_chr2-2_0266_ERAD4B)
   PAS_chr2-2_0266_misf_G2 → PAS_chr2-2_0266_misf_G3  (endoplasmic reticulum)

5968. PAS chr2-2 0266 GPImisfoldII (PAS_chr2-2_0266_ERAD5B)
   PAS_chr2-2_0266_misf_G3 → PAS_chr2-2_0266_misf_G4  (endoplasmic reticulum)

5969. PAS_chr2-2_0266_Survaliancecplx formation of misfoled protein_Yos9p_Hrd3p_Hrd1p_Usa1p_Der1p (PAS_chr2-2_0266_ERADL_sec_Ubc6p_Ubc7p_Yos9p_Hrd1p_Hrd3p_Der1p_Usa1p_complex)
   PAS_chr2-2_0266_misf_G4 → PAS_chr2-2_0266_misf_G5  (endoplasmic reticulum)

5970. PAS_chr2-2_0266_cycle_accumulation
   PAS_chr2-2_0266_misf → PAS_chr2-2_0266_misf2  (endoplasmic reticulum)

5971. PAS chr2-2 0266 cycle accumulation sec acc kar2p complex (PAS_chr2-2_0266_cycle_accumulation_sec_acc_Kar2p_complex)
   20 ATP + 20 H2O + PAS_chr2-2_0266_misf2 → 20 ADP + 20 Phosphate + 20 H+ + PAS_chr2-2_0266_misfolding_acc  (endoplasmic reticulum)

5972. PAS chr2-2 0266 ERAD sec Dsk2p Rad23p Uba1p complex (PAS_chr2-2_0266_ERAD7C_sec_Dsk2p_Rad23p_Uba1p_complex)
   PAS_chr2-2_0266_misf_G6 → PAS_chr2-2_0266_misfolding  (cytoplasm)

5973. PAS_chr2-2_0266_degradation_misfolding_c
   PAS_chr2-2_0266_misfolding → PAS_chr2-2_0266_subunit  (cytoplasm)

5974. r_PAS_chr2-2_0266_subunit_degradation
   68 H2O + 68 ATP + PAS_chr2-2_0266_subunit → 68 H+ + 68 Phosphate + L-Glutamine + 68 ADP + 2 L-Methionine + 4 L-Serine + 4 L-Alanine + L-Aspartate + 6 Glycine + 2 L-Asparagine + 3 L-Arginine + 6 L-Phenylalanine + 3 L-Lysine + 3 L-Tyrosine + L-Cysteine + 3 L-Leucine + 2 L-Histidine + 5 L-Valine + 5 L-Proline + 3 L-Isoleucine  (cytoplasm)

5975. PAS_chr2-2_0266_COPII_TransM_ERGL1B_sec_Sec12p_Sar1p_Sec23p_Sec24p_Bet1p_Bos1p_complex Pre budding complex forming for soluble proteins (PAS_chr2-2_0266_COPII_TransM_ERGL1B_sec_Sec12p_Sar1p_Sec23p_Sec24p_Bet1p_Bos1p_complex)
   H2O + GTP + PAS_chr2-2_0266 → Phosphate + H+ + GDP + PAS_chr2-2_0266_COP_coated  (endoplasmic reticulum)

5976. PAS_chr2-2_0266_COPII_TransM_ERGL1B_sec_Sec12p_Sar1p_Shl23p_Lst1p_Bet1p_Bos1p_complex Pre budding complex forming for soluble proteins (PAS_chr2-2_0266_COPII_TransM_ERGL1B_sec_Sec12p_Sar1p_Shl23p_Lst1p_Bet1p_Bos1p_complex)
   H2O + GTP + PAS_chr2-2_0266 → Phosphate + H+ + GDP + PAS_chr2-2_0266_COP_coated  (endoplasmic reticulum)

5977. PAS_chr2-2_0266 Mature (PAS_chr2-2_0266_Mature)
   PAS_chr2-2_0266 → PAS_chr2-2_0266_mature  (Golgi)

5978. PAS_chr2-2_0272 folding into p (PAS_chr2-2_0272_folding_p)
   PAS_chr2-2_0272_peptide → PAS_chr2-2_0272_folding  (peroxisome)

5979. PAS_chr2-2_0272 Misfolding (PAS_chr2-2_0272_misfold_p)
   PAS_chr2-2_0272_folding → PAS_chr2-2_0272_misfolding  (peroxisome)

5980. PAS_chr2-2_0272 Misfolding (PAS_chr2-2_0272_degradation_misfolding_p)
   PAS_chr2-2_0272_misfolding → PAS_chr2-2_0272_subunit  (peroxisome)

5981. PAS_chr2-2_0276 folding into vm (PAS_chr2-2_0276_folding_vm)
   PAS_chr2-2_0276_peptide → PAS_chr2-2_0276_folding  (vacuolar membrane)

5982. PAS_chr2-2_0276 Misfolding (PAS_chr2-2_0276_misfold_vm)
   PAS_chr2-2_0276_folding → PAS_chr2-2_0276_misfolding  (vacuolar membrane)

5983. PAS_chr2-2_0276 Misfolding (PAS_chr2-2_0276_degradation_misfolding_vm)
   PAS_chr2-2_0276_misfolding → PAS_chr2-2_0276_subunit  (vacuolar membrane)

5984. PAS_chr2-2_0278 folding into m (PAS_chr2-2_0278_folding_m)
   PAS_chr2-2_0278_peptide → PAS_chr2-2_0278_folding  (mitochondrion)

5985. PAS_chr2-2_0278 Misfolding (PAS_chr2-2_0278_misfold_m)
   PAS_chr2-2_0278_folding → PAS_chr2-2_0278_misfolding  (mitochondrion)

5986. PAS_chr2-2_0278 Misfolding (PAS_chr2-2_0278_degradation_misfolding_m)
   PAS_chr2-2_0278_misfolding → PAS_chr2-2_0278_subunit  (mitochondrion)

5987. PAS_chr2-2_0279 folding into p (PAS_chr2-2_0279_folding_p)
   PAS_chr2-2_0279_peptide → PAS_chr2-2_0279_folding  (peroxisome)

5988. PAS_chr2-2_0279 Misfolding (PAS_chr2-2_0279_misfold_p)
   PAS_chr2-2_0279_folding → PAS_chr2-2_0279_misfolding  (peroxisome)

5989. PAS_chr2-2_0279 Misfolding (PAS_chr2-2_0279_degradation_misfolding_p)
   PAS_chr2-2_0279_misfolding → PAS_chr2-2_0279_subunit  (peroxisome)

5990. PAS_chr2-2_0283 folding into m (PAS_chr2-2_0283_folding_m)
   PAS_chr2-2_0283_peptide → PAS_chr2-2_0283_folding  (mitochondrion)

5991. PAS_chr2-2_0283 Misfolding (PAS_chr2-2_0283_misfold_m)
   PAS_chr2-2_0283_folding → PAS_chr2-2_0283_misfolding  (mitochondrion)

5992. PAS_chr2-2_0283 Misfolding (PAS_chr2-2_0283_degradation_misfolding_m)
   PAS_chr2-2_0283_misfolding → PAS_chr2-2_0283_subunit  (mitochondrion)

5993. PAS_chr2-2_0286_degradation_misfolding_c
   PAS_chr2-2_0286_misfolding → PAS_chr2-2_0286_subunit  (cytoplasm)

5994. r_PAS_chr2-2_0286_subunit_degradation
   968 H2O + 968 ATP + PAS_chr2-2_0286_subunit → 968 H+ + 968 Phosphate + 20 L-Glutamine + 41 L-Glutamate + 968 ADP + 16 L-Methionine + 59 L-Serine + 45 L-Alanine + 35 L-Aspartate + 36 Glycine + 38 L-Asparagine + 36 L-Arginine + 18 L-Tryptophan + 36 L-Phenylalanine + 53 L-Lysine + 32 L-Tyrosine + 36 L-Threonine + 16 L-Cysteine + 82 L-Leucine + 16 L-Histidine + 51 L-Valine + 36 L-Proline + 44 L-Isoleucine  (cytoplasm)

5995. PAS chr2-2 0286 M8 GLNG Golgi N linked glycosylation I sec Och1p complex (PAS_chr2-2_0286_GLNG_Golgi_N_linked_glycosylation_I_sec_Och1p_complex)
   GDP-D-mannose + PAS_chr2-2_0286_M8 → GDP + PAS_chr2-2_0286_M8_GNG_G1  (Golgi)

5996. PAS chr2-2 0286 M8 GLNG Golgi N linked glycosylation II sec MPOLI complex (PAS_chr2-2_0286_GLNG_Golgi_N_linked_glycosylation_II_sec_MPOLI_complex)
   1.8 GDP-D-mannose + PAS_chr2-2_0286_M8_GNG_G1 → 1.8 GDP + PAS_chr2-2_0286_M8_GNG_G2  (Golgi)

5997. PAS chr2-2 0286 M8 GLNG Golgi N linked glycosylation III sec MPoLII complex (PAS_chr2-2_0286_GLNG_Golgi_N_linked_glycosylation_III_sec_MPoLII_complex)
   6 GDP-D-mannose + PAS_chr2-2_0286_M8_GNG_G2 → 6 GDP + PAS_chr2-2_0286_M8_GNG_G3  (Golgi)

5998. PAS chr2-2 0286 M8 GLNG Golgi N linked glycosylation II sec Mnn2pA complex (PAS_chr2-2_0286_GLNG_Golgi_N_linked_glycosylation_II_sec_Mnn2pA_complex)
   0.2 GDP-D-mannose + PAS_chr2-2_0286_M8_GNG_G3 → 0.2 GDP + PAS_chr2-2_0286_M8_GNG_G4  (Golgi)

5999. PAS_chr2-2_0286_M8_GNG_G4 Mature (PAS_chr2-2_0286_Mature)
   PAS_chr2-2_0286_M8_GNG_G4 → PAS_chr2-2_0286_M8_GNG_G4_mature  (Golgi)

6000. PAS chr2-2 0286 M8 GLNG Golgi N linked glycosylation II sec Mnn2pB complex (PAS_chr2-2_0286_GLNG_Golgi_N_linked_glycosylation_II_sec_Mnn2pB_complex)
   0.2 GDP-D-mannose + PAS_chr2-2_0286_M8_GNG_G3 → 0.2 GDP + PAS_chr2-2_0286_M8_GNG_G4  (Golgi)

6001. PAS chr2-2 0286 M8 GLNG Golgi N linked glycosylation II sec Mnn2pC complex (PAS_chr2-2_0286_GLNG_Golgi_N_linked_glycosylation_II_sec_Mnn2pC_complex)
   0.2 GDP-D-mannose + PAS_chr2-2_0286_M8_GNG_G3 → 0.2 GDP + PAS_chr2-2_0286_M8_GNG_G4  (Golgi)

6002. PAS_chr2-2_0286_M8_GNG_G4_mature_GLER3_final demand (PAS_chr2-2_0286_GLER3_Final_demand)
   PAS_chr2-2_0286_mature → PAS_chr2-2_0286_folding  (endoplasmic reticulum)

6003. PAS_chr2-2_0290_degradation_misfolding_c
   PAS_chr2-2_0290_misfolding → PAS_chr2-2_0290_subunit  (cytoplasm)

6004. r_PAS_chr2-2_0290_subunit_degradation
   356 H2O + 356 ATP + PAS_chr2-2_0290_subunit → 356 H+ + 356 Phosphate + 15 L-Glutamine + 19 L-Glutamate + 356 ADP + 6 L-Methionine + 32 L-Serine + 17 L-Alanine + 16 L-Aspartate + 13 Glycine + 12 L-Asparagine + 16 L-Arginine + 11 L-Tryptophan + 8 L-Phenylalanine + 22 L-Lysine + 7 L-Tyrosine + 7 L-Threonine + 5 L-Cysteine + 14 L-Leucine + 6 L-Histidine + 15 L-Valine + 22 L-Proline + 12 L-Isoleucine  (cytoplasm)

6005. PAS chr2-2 0290 M8 GLNG Golgi N linked glycosylation I sec Och1p complex (PAS_chr2-2_0290_GLNG_Golgi_N_linked_glycosylation_I_sec_Och1p_complex)
   GDP-D-mannose + PAS_chr2-2_0290_M8 → GDP + PAS_chr2-2_0290_M8_GNG_G1  (Golgi)

6006. PAS chr2-2 0290 M8 GLNG Golgi N linked glycosylation II sec MPOLI complex (PAS_chr2-2_0290_GLNG_Golgi_N_linked_glycosylation_II_sec_MPOLI_complex)
   1.8 GDP-D-mannose + PAS_chr2-2_0290_M8_GNG_G1 → 1.8 GDP + PAS_chr2-2_0290_M8_GNG_G2  (Golgi)

6007. PAS chr2-2 0290 M8 GLNG Golgi N linked glycosylation III sec MPoLII complex (PAS_chr2-2_0290_GLNG_Golgi_N_linked_glycosylation_III_sec_MPoLII_complex)
   6 GDP-D-mannose + PAS_chr2-2_0290_M8_GNG_G2 → 6 GDP + PAS_chr2-2_0290_M8_GNG_G3  (Golgi)

6008. PAS chr2-2 0290 M8 GLNG Golgi N linked glycosylation II sec Mnn2pA complex (PAS_chr2-2_0290_GLNG_Golgi_N_linked_glycosylation_II_sec_Mnn2pA_complex)
   0.2 GDP-D-mannose + PAS_chr2-2_0290_M8_GNG_G3 → 0.2 GDP + PAS_chr2-2_0290_M8_GNG_G4  (Golgi)

6009. PAS_chr2-2_0290_M8_GNG_G4 Mature (PAS_chr2-2_0290_Mature)
   PAS_chr2-2_0290_M8_GNG_G4 → PAS_chr2-2_0290_M8_GNG_G4_mature  (Golgi)

6010. PAS chr2-2 0290 M8 GLNG Golgi N linked glycosylation II sec Mnn2pB complex (PAS_chr2-2_0290_GLNG_Golgi_N_linked_glycosylation_II_sec_Mnn2pB_complex)
   0.2 GDP-D-mannose + PAS_chr2-2_0290_M8_GNG_G3 → 0.2 GDP + PAS_chr2-2_0290_M8_GNG_G4  (Golgi)

6011. PAS chr2-2 0290 M8 GLNG Golgi N linked glycosylation II sec Mnn2pC complex (PAS_chr2-2_0290_GLNG_Golgi_N_linked_glycosylation_II_sec_Mnn2pC_complex)
   0.2 GDP-D-mannose + PAS_chr2-2_0290_M8_GNG_G3 → 0.2 GDP + PAS_chr2-2_0290_M8_GNG_G4  (Golgi)

6012. PAS_chr2-2_0293_degradation_misfolding_c
   PAS_chr2-2_0293_misfolding → PAS_chr2-2_0293_subunit  (cytoplasm)

6013. r_PAS_chr2-2_0293_subunit_degradation
   358 H2O + 358 ATP + PAS_chr2-2_0293_subunit → 358 H+ + 358 Phosphate + 10 L-Glutamine + 16 L-Glutamate + 358 ADP + 9 L-Methionine + 21 L-Serine + 19 L-Alanine + 21 L-Aspartate + 16 Glycine + 13 L-Asparagine + 14 L-Arginine + 9 L-Tryptophan + 11 L-Phenylalanine + 20 L-Lysine + 9 L-Tyrosine + 14 L-Threonine + 3 L-Cysteine + 21 L-Leucine + 7 L-Histidine + 16 L-Valine + 23 L-Proline + 5 L-Isoleucine  (cytoplasm)

6014. PAS chr2-2 0293 OG M1 GLOG Golgi O linked manosylation I sec KTR complex (PAS_chr2-2_0293_GLOG_Golgi_O_linked_manosylation_I_sec_KTR_complex)
   2 GDP-D-mannose + PAS_chr2-2_0293_OG_M1 → 2 GDP + PAS_chr2-2_0293_OG_M1_GOG_G1  (Golgi)

6015. PAS_chr2-2_0293_OG_M1_GOG_G1 Mature (PAS_chr2-2_0293_Mature)
   PAS_chr2-2_0293_OG_M1_GOG_G1 → PAS_chr2-2_0293_OG_M1_GOG_G1_mature  (Golgi)

6016. PAS_chr2-2_0294 folding into m (PAS_chr2-2_0294_folding_m)
   PAS_chr2-2_0294_peptide → PAS_chr2-2_0294_folding  (mitochondrion)

6017. PAS_chr2-2_0294 Misfolding (PAS_chr2-2_0294_misfold_m)
   PAS_chr2-2_0294_folding → PAS_chr2-2_0294_misfolding  (mitochondrion)

6018. PAS_chr2-2_0294 Misfolding (PAS_chr2-2_0294_degradation_misfolding_m)
   PAS_chr2-2_0294_misfolding → PAS_chr2-2_0294_subunit  (mitochondrion)

6019. PAS_chr2-2_0303 folding into m (PAS_chr2-2_0303_folding_m)
   PAS_chr2-2_0303_peptide → PAS_chr2-2_0303_folding  (mitochondrion)

6020. PAS_chr2-2_0303 Misfolding (PAS_chr2-2_0303_misfold_m)
   PAS_chr2-2_0303_folding → PAS_chr2-2_0303_misfolding  (mitochondrion)

6021. PAS_chr2-2_0303 Misfolding (PAS_chr2-2_0303_degradation_misfolding_m)
   PAS_chr2-2_0303_misfolding → PAS_chr2-2_0303_subunit  (mitochondrion)

6022. PAS_chr2-2_0330_degradation_misfolding_c
   PAS_chr2-2_0330_misfolding → PAS_chr2-2_0330_subunit  (cytoplasm)

6023. r_PAS_chr2-2_0330_subunit_degradation
   464 H2O + 464 ATP + PAS_chr2-2_0330_subunit → 464 H+ + 464 Phosphate + 5 L-Glutamine + 7 L-Glutamate + 464 ADP + 11 L-Methionine + 35 L-Serine + 26 L-Alanine + 13 L-Aspartate + 17 Glycine + 10 L-Asparagine + 13 L-Arginine + 13 L-Tryptophan + 29 L-Phenylalanine + 9 L-Lysine + 16 L-Tyrosine + 21 L-Threonine + 7 L-Cysteine + 47 L-Leucine + 8 L-Histidine + 19 L-Valine + 24 L-Proline + 28 L-Isoleucine  (cytoplasm)

6024. PAS chr2-2 0330 M8 GLNG Golgi N linked glycosylation I sec Och1p complex (PAS_chr2-2_0330_GLNG_Golgi_N_linked_glycosylation_I_sec_Och1p_complex)
   GDP-D-mannose + PAS_chr2-2_0330_M8 → GDP + PAS_chr2-2_0330_M8_GNG_G1  (Golgi)

6025. PAS chr2-2 0330 M8 GLNG Golgi N linked glycosylation II sec MPOLI complex (PAS_chr2-2_0330_GLNG_Golgi_N_linked_glycosylation_II_sec_MPOLI_complex)
   1.8 GDP-D-mannose + PAS_chr2-2_0330_M8_GNG_G1 → 1.8 GDP + PAS_chr2-2_0330_M8_GNG_G2  (Golgi)

6026. PAS chr2-2 0330 M8 GLNG Golgi N linked glycosylation III sec MPoLII complex (PAS_chr2-2_0330_GLNG_Golgi_N_linked_glycosylation_III_sec_MPoLII_complex)
   6 GDP-D-mannose + PAS_chr2-2_0330_M8_GNG_G2 → 6 GDP + PAS_chr2-2_0330_M8_GNG_G3  (Golgi)

6027. PAS chr2-2 0330 M8 GLNG Golgi N linked glycosylation II sec Mnn2pA complex (PAS_chr2-2_0330_GLNG_Golgi_N_linked_glycosylation_II_sec_Mnn2pA_complex)
   0.2 GDP-D-mannose + PAS_chr2-2_0330_M8_GNG_G3 → 0.2 GDP + PAS_chr2-2_0330_M8_GNG_G4  (Golgi)

6028. PAS_chr2-2_0330_M8_GNG_G4 Mature (PAS_chr2-2_0330_Mature)
   PAS_chr2-2_0330_M8_GNG_G4 → PAS_chr2-2_0330_M8_GNG_G4_mature  (Golgi)

6029. PAS chr2-2 0330 M8 GLNG Golgi N linked glycosylation II sec Mnn2pB complex (PAS_chr2-2_0330_GLNG_Golgi_N_linked_glycosylation_II_sec_Mnn2pB_complex)
   0.2 GDP-D-mannose + PAS_chr2-2_0330_M8_GNG_G3 → 0.2 GDP + PAS_chr2-2_0330_M8_GNG_G4  (Golgi)

6030. PAS chr2-2 0330 M8 GLNG Golgi N linked glycosylation II sec Mnn2pC complex (PAS_chr2-2_0330_GLNG_Golgi_N_linked_glycosylation_II_sec_Mnn2pC_complex)
   0.2 GDP-D-mannose + PAS_chr2-2_0330_M8_GNG_G3 → 0.2 GDP + PAS_chr2-2_0330_M8_GNG_G4  (Golgi)

6031. PAS_chr2-2_0338 folding into p (PAS_chr2-2_0338_folding_p)
   PAS_chr2-2_0338_peptide → PAS_chr2-2_0338_folding  (peroxisome)

6032. PAS_chr2-2_0338 Misfolding (PAS_chr2-2_0338_misfold_p)
   PAS_chr2-2_0338_folding → PAS_chr2-2_0338_misfolding  (peroxisome)

6033. PAS_chr2-2_0338 Misfolding (PAS_chr2-2_0338_degradation_misfolding_p)
   PAS_chr2-2_0338_misfolding → PAS_chr2-2_0338_subunit  (peroxisome)

6034. PAS_chr2-2_0343 folding into vm (PAS_chr2-2_0343_folding_vm)
   PAS_chr2-2_0343_peptide → PAS_chr2-2_0343_folding  (vacuolar membrane)

6035. PAS_chr2-2_0343 Misfolding (PAS_chr2-2_0343_misfold_vm)
   PAS_chr2-2_0343_folding → PAS_chr2-2_0343_misfolding  (vacuolar membrane)

6036. PAS_chr2-2_0343 Misfolding (PAS_chr2-2_0343_degradation_misfolding_vm)
   PAS_chr2-2_0343_misfolding → PAS_chr2-2_0343_subunit  (vacuolar membrane)

6037. PAS chr2-2 0346 GPI G6 ERAD sec Dsk2p Rad23p Uba1p complex (PAS_chr2-2_0346_ERAD7C_sec_Dsk2p_Rad23p_Uba1p_complex)
   PAS_chr2-2_0346_GPI_G6_misf_G6 → PAS_chr2-2_0346_misfolding  (cytoplasm)

6038. PAS_chr2-2_0346_degradation_misfolding_c
   PAS_chr2-2_0346_misfolding → PAS_chr2-2_0346_subunit  (cytoplasm)

6039. r_PAS_chr2-2_0346_subunit_degradation
   175 H2O + 175 ATP + PAS_chr2-2_0346_subunit → 175 H+ + 175 Phosphate + 8 L-Glutamine + 4 L-Glutamate + 175 ADP + 2 L-Methionine + 14 L-Serine + 10 L-Alanine + L-Aspartate + 6 Glycine + 5 L-Asparagine + 5 L-Arginine + 15 L-Phenylalanine + 5 L-Lysine + 4 L-Tyrosine + 11 L-Threonine + 2 L-Cysteine + 20 L-Leucine + 4 L-Histidine + 7 L-Valine + 4 L-Proline + 9 L-Isoleucine  (cytoplasm)

6040. PAS_chr2-2_0346_GPI_G6 Mature (PAS_chr2-2_0346_Mature)
   PAS_chr2-2_0346_GPI_G6 → PAS_chr2-2_0346_GPI_G6_mature  (Golgi)

6041. PAS_chr2-2_0349 folding into n (PAS_chr2-2_0349_folding_n)
   PAS_chr2-2_0349_peptide → PAS_chr2-2_0349_folding  (nucleus)

6042. PAS_chr2-2_0349 Misfolding (PAS_chr2-2_0349_misfold_n)
   PAS_chr2-2_0349_folding → PAS_chr2-2_0349_misfolding  (nucleus)

6043. PAS_chr2-2_0349 Misfolding (PAS_chr2-2_0349_degradation_misfolding_n)
   PAS_chr2-2_0349_misfolding → PAS_chr2-2_0349_subunit  (nucleus)

6044. PAS chr2-2 0355 ERAD misfold sec Kar2p complex (PAS_chr2-2_0355_misfold_ERAD_sec_Kar2p_complex)
   7 ATP + 7 H2O + PAS_chr2-2_0355 → 7 ADP + 7 Phosphate + 7 H+ + PAS_chr2-2_0355_misf  (endoplasmic reticulum)

6045. PAS_chr2-2_0355_ERAD2B
   PAS_chr2-2_0355_misf → PAS_chr2-2_0355_misf_G1  (endoplasmic reticulum)

6046. PAS_chr2-2_0355_ER no real function3 (PAS_chr2-2_0355_ERAD3B)
   PAS_chr2-2_0355_misf_G1 → PAS_chr2-2_0355_misf_G2  (endoplasmic reticulum)

6047. PAS_chr2-2_0355_ER no real function4 (PAS_chr2-2_0355_ERAD4B)
   PAS_chr2-2_0355_misf_G2 → PAS_chr2-2_0355_misf_G3  (endoplasmic reticulum)

6048. PAS chr2-2 0355 GPImisfoldII (PAS_chr2-2_0355_ERAD5B)
   PAS_chr2-2_0355_misf_G3 → PAS_chr2-2_0355_misf_G4  (endoplasmic reticulum)

6049. PAS_chr2-2_0355_Survaliancecplx formation of misfoled protein_Yos9p_Hrd3p_Hrd1p_Usa1p_Der1p (PAS_chr2-2_0355_ERADL_sec_Ubc6p_Ubc7p_Yos9p_Hrd1p_Hrd3p_Der1p_Usa1p_complex)
   PAS_chr2-2_0355_misf_G4 → PAS_chr2-2_0355_misf_G5  (endoplasmic reticulum)

6050. PAS_chr2-2_0355_cycle_accumulation
   PAS_chr2-2_0355_misf → PAS_chr2-2_0355_misf2  (endoplasmic reticulum)

6051. PAS chr2-2 0355 cycle accumulation sec acc kar2p complex (PAS_chr2-2_0355_cycle_accumulation_sec_acc_Kar2p_complex)
   70 ATP + 70 H2O + PAS_chr2-2_0355_misf2 → 70 ADP + 70 Phosphate + 70 H+ + PAS_chr2-2_0355_misfolding_acc  (endoplasmic reticulum)

6052. PAS chr2-2 0355 ERAD sec Dsk2p Rad23p Uba1p complex (PAS_chr2-2_0355_ERAD7C_sec_Dsk2p_Rad23p_Uba1p_complex)
   PAS_chr2-2_0355_misf_G6 → PAS_chr2-2_0355_misfolding  (cytoplasm)

6053. PAS_chr2-2_0355_degradation_misfolding_c
   PAS_chr2-2_0355_misfolding → PAS_chr2-2_0355_subunit  (cytoplasm)

6054. r_PAS_chr2-2_0355_subunit_degradation
   340 H2O + 340 ATP + PAS_chr2-2_0355_subunit → 340 H+ + 340 Phosphate + 7 L-Glutamine + 8 L-Glutamate + 340 ADP + 7 L-Methionine + 20 L-Serine + 28 L-Alanine + 10 L-Aspartate + 27 Glycine + 3 L-Asparagine + 9 L-Arginine + 3 L-Tryptophan + 16 L-Phenylalanine + 22 L-Lysine + 9 L-Tyrosine + 17 L-Threonine + 2 L-Cysteine + 21 L-Leucine + L-Histidine + 24 L-Valine + 14 L-Proline + 15 L-Isoleucine  (cytoplasm)

6055. PAS_chr2-2_0355_COPII_TransM_ERGL1B_sec_Sec12p_Sar1p_Sec23p_Sec24p_Bet1p_Bos1p_complex Pre budding complex forming for soluble proteins (PAS_chr2-2_0355_COPII_TransM_ERGL1B_sec_Sec12p_Sar1p_Sec23p_Sec24p_Bet1p_Bos1p_complex)
   H2O + GTP + PAS_chr2-2_0355 → Phosphate + H+ + GDP + PAS_chr2-2_0355_COP_coated  (endoplasmic reticulum)

6056. PAS_chr2-2_0355_COPII_TransM_ERGL1B_sec_Sec12p_Sar1p_Shl23p_Lst1p_Bet1p_Bos1p_complex Pre budding complex forming for soluble proteins (PAS_chr2-2_0355_COPII_TransM_ERGL1B_sec_Sec12p_Sar1p_Shl23p_Lst1p_Bet1p_Bos1p_complex)
   H2O + GTP + PAS_chr2-2_0355 → Phosphate + H+ + GDP + PAS_chr2-2_0355_COP_coated  (endoplasmic reticulum)

6057. PAS_chr2-2_0355 Mature (PAS_chr2-2_0355_Mature)
   PAS_chr2-2_0355 → PAS_chr2-2_0355_mature  (Golgi)

6058. PAS chr2-2 0357 ERAD misfold sec Kar2p complex (PAS_chr2-2_0357_misfold_ERAD_sec_Kar2p_complex)
   10 ATP + 10 H2O + PAS_chr2-2_0357 → 10 ADP + 10 Phosphate + 10 H+ + PAS_chr2-2_0357_misf  (endoplasmic reticulum)

6059. PAS_chr2-2_0357_ERAD2B
   PAS_chr2-2_0357_misf → PAS_chr2-2_0357_misf_G1  (endoplasmic reticulum)

6060. PAS_chr2-2_0357_ER no real function3 (PAS_chr2-2_0357_ERAD3B)
   PAS_chr2-2_0357_misf_G1 → PAS_chr2-2_0357_misf_G2  (endoplasmic reticulum)

6061. PAS_chr2-2_0357_ER no real function4 (PAS_chr2-2_0357_ERAD4B)
   PAS_chr2-2_0357_misf_G2 → PAS_chr2-2_0357_misf_G3  (endoplasmic reticulum)

6062. PAS chr2-2 0357 GPImisfoldII (PAS_chr2-2_0357_ERAD5B)
   PAS_chr2-2_0357_misf_G3 → PAS_chr2-2_0357_misf_G4  (endoplasmic reticulum)

6063. PAS chr2-2 0357 sec Ubc6p Ubc7p Hrd1p Hrd3p Der1p complex (PAS_chr2-2_0357_ERADM_sec_Ubc6p_Ubc7p_Hrd1p_Hrd3p_Der1p_complex)
   PAS_chr2-2_0357_misf_G4 → PAS_chr2-2_0357_misf_G5  (endoplasmic reticulum)

6064. PAS_chr2-2_0357_ERADM2_sec_Ubc6p_Ubc7p_Doa10p_complex
   PAS_chr2-2_0357_misf_G4 → PAS_chr2-2_0357_misf_G5  (endoplasmic reticulum)

6065. PAS_chr2-2_0357_cycle_accumulation
   PAS_chr2-2_0357_misf → PAS_chr2-2_0357_misf2  (endoplasmic reticulum)

6066. PAS chr2-2 0357 cycle accumulation sec acc kar2p complex (PAS_chr2-2_0357_cycle_accumulation_sec_acc_Kar2p_complex)
   100 ATP + 100 H2O + PAS_chr2-2_0357_misf2 → 100 ADP + 100 Phosphate + 100 H+ + PAS_chr2-2_0357_misfolding_acc  (endoplasmic reticulum)

6067. PAS chr2-2 0357 ERAD sec Dsk2p Rad23p Uba1p complex (PAS_chr2-2_0357_ERAD7C_sec_Dsk2p_Rad23p_Uba1p_complex)
   PAS_chr2-2_0357_misf_G6 → PAS_chr2-2_0357_misfolding  (cytoplasm)

6068. PAS_chr2-2_0357_degradation_misfolding_c
   PAS_chr2-2_0357_misfolding → PAS_chr2-2_0357_subunit  (cytoplasm)

6069. r_PAS_chr2-2_0357_subunit_degradation
   479 H2O + 479 ATP + PAS_chr2-2_0357_subunit → 479 H+ + 479 Phosphate + 10 L-Glutamine + 14 L-Glutamate + 479 ADP + 10 L-Methionine + 23 L-Serine + 19 L-Alanine + 14 L-Aspartate + 27 Glycine + 11 L-Asparagine + 8 L-Arginine + 9 L-Tryptophan + 35 L-Phenylalanine + 16 L-Lysine + 15 L-Tyrosine + 25 L-Threonine + 5 L-Cysteine + 49 L-Leucine + 8 L-Histidine + 24 L-Valine + 17 L-Proline + 31 L-Isoleucine  (cytoplasm)

6070. PAS_chr2-2_0357_COPII_TransM_ERGL1B_sec_Sec12p_Sar1p_Sec23p_Sec24p_Bet1p_Bos1p_complex Pre budding complex forming for soluble proteins (PAS_chr2-2_0357_COPII_TransM_ERGL1B_sec_Sec12p_Sar1p_Sec23p_Sec24p_Bet1p_Bos1p_complex)
   H2O + GTP + PAS_chr2-2_0357 → Phosphate + H+ + GDP + PAS_chr2-2_0357_COP_coated  (endoplasmic reticulum)

6071. PAS_chr2-2_0357_COPII_TransM_ERGL1B_sec_Sec12p_Sar1p_Shl23p_Lst1p_Bet1p_Bos1p_complex Pre budding complex forming for soluble proteins (PAS_chr2-2_0357_COPII_TransM_ERGL1B_sec_Sec12p_Sar1p_Shl23p_Lst1p_Bet1p_Bos1p_complex)
   H2O + GTP + PAS_chr2-2_0357 → Phosphate + H+ + GDP + PAS_chr2-2_0357_COP_coated  (endoplasmic reticulum)

6072. PAS_chr2-2_0357 Mature (PAS_chr2-2_0357_Mature)
   PAS_chr2-2_0357 → PAS_chr2-2_0357_mature  (Golgi)

6073. PAS_chr2-2_0366 folding into m (PAS_chr2-2_0366_folding_m)
   PAS_chr2-2_0366_peptide → PAS_chr2-2_0366_folding  (mitochondrion)

6074. PAS_chr2-2_0366 Misfolding (PAS_chr2-2_0366_misfold_m)
   PAS_chr2-2_0366_folding → PAS_chr2-2_0366_misfolding  (mitochondrion)

6075. PAS_chr2-2_0366 Misfolding (PAS_chr2-2_0366_degradation_misfolding_m)
   PAS_chr2-2_0366_misfolding → PAS_chr2-2_0366_subunit  (mitochondrion)

6076. PAS_chr2-2_0380 folding into m (PAS_chr2-2_0380_folding_m)
   PAS_chr2-2_0380_peptide → PAS_chr2-2_0380_folding  (mitochondrion)

6077. PAS_chr2-2_0380 Misfolding (PAS_chr2-2_0380_misfold_m)
   PAS_chr2-2_0380_folding → PAS_chr2-2_0380_misfolding  (mitochondrion)

6078. PAS_chr2-2_0380 Misfolding (PAS_chr2-2_0380_degradation_misfolding_m)
   PAS_chr2-2_0380_misfolding → PAS_chr2-2_0380_subunit  (mitochondrion)

6079. PAS_chr2-2_0387 folding into n (PAS_chr2-2_0387_folding_n)
   PAS_chr2-2_0387_peptide → PAS_chr2-2_0387_folding  (nucleus)

6080. PAS_chr2-2_0387 Misfolding (PAS_chr2-2_0387_misfold_n)
   PAS_chr2-2_0387_folding → PAS_chr2-2_0387_misfolding  (nucleus)

6081. PAS_chr2-2_0387 Misfolding (PAS_chr2-2_0387_degradation_misfolding_n)
   PAS_chr2-2_0387_misfolding → PAS_chr2-2_0387_subunit  (nucleus)

6082. PAS_chr2-2_0391_degradation_misfolding_c
   PAS_chr2-2_0391_misfolding → PAS_chr2-2_0391_subunit  (cytoplasm)

6083. r_PAS_chr2-2_0391_subunit_degradation
   599 H2O + 599 ATP + PAS_chr2-2_0391_subunit → 599 H+ + 599 Phosphate + 12 L-Glutamine + 21 L-Glutamate + 599 ADP + 15 L-Methionine + 30 L-Serine + 41 L-Alanine + 16 L-Aspartate + 43 Glycine + 23 L-Asparagine + 18 L-Arginine + 16 L-Tryptophan + 34 L-Phenylalanine + 9 L-Lysine + 20 L-Tyrosine + 21 L-Threonine + 15 L-Cysteine + 37 L-Leucine + 5 L-Histidine + 40 L-Valine + 13 L-Proline + 33 L-Isoleucine  (cytoplasm)

6084. PAS chr2-2 0391 M8 GLNG Golgi N linked glycosylation I sec Och1p complex (PAS_chr2-2_0391_GLNG_Golgi_N_linked_glycosylation_I_sec_Och1p_complex)
   GDP-D-mannose + PAS_chr2-2_0391_M8 → GDP + PAS_chr2-2_0391_M8_GNG_G1  (Golgi)

6085. PAS chr2-2 0391 M8 GLNG Golgi N linked glycosylation II sec MPOLI complex (PAS_chr2-2_0391_GLNG_Golgi_N_linked_glycosylation_II_sec_MPOLI_complex)
   1.8 GDP-D-mannose + PAS_chr2-2_0391_M8_GNG_G1 → 1.8 GDP + PAS_chr2-2_0391_M8_GNG_G2  (Golgi)

6086. PAS chr2-2 0391 M8 GLNG Golgi N linked glycosylation III sec MPoLII complex (PAS_chr2-2_0391_GLNG_Golgi_N_linked_glycosylation_III_sec_MPoLII_complex)
   6 GDP-D-mannose + PAS_chr2-2_0391_M8_GNG_G2 → 6 GDP + PAS_chr2-2_0391_M8_GNG_G3  (Golgi)

6087. PAS chr2-2 0391 M8 GLNG Golgi N linked glycosylation II sec Mnn2pA complex (PAS_chr2-2_0391_GLNG_Golgi_N_linked_glycosylation_II_sec_Mnn2pA_complex)
   0.2 GDP-D-mannose + PAS_chr2-2_0391_M8_GNG_G3 → 0.2 GDP + PAS_chr2-2_0391_M8_GNG_G4  (Golgi)

6088. PAS_chr2-2_0391_M8_GNG_G4 Mature (PAS_chr2-2_0391_Mature)
   PAS_chr2-2_0391_M8_GNG_G4 → PAS_chr2-2_0391_M8_GNG_G4_mature  (Golgi)

6089. PAS chr2-2 0391 M8 GLNG Golgi N linked glycosylation II sec Mnn2pB complex (PAS_chr2-2_0391_GLNG_Golgi_N_linked_glycosylation_II_sec_Mnn2pB_complex)
   0.2 GDP-D-mannose + PAS_chr2-2_0391_M8_GNG_G3 → 0.2 GDP + PAS_chr2-2_0391_M8_GNG_G4  (Golgi)

6090. PAS chr2-2 0391 M8 GLNG Golgi N linked glycosylation II sec Mnn2pC complex (PAS_chr2-2_0391_GLNG_Golgi_N_linked_glycosylation_II_sec_Mnn2pC_complex)
   0.2 GDP-D-mannose + PAS_chr2-2_0391_M8_GNG_G3 → 0.2 GDP + PAS_chr2-2_0391_M8_GNG_G4  (Golgi)

6091. PAS_chr2-2_0401 folding into n (PAS_chr2-2_0401_folding_n)
   PAS_chr2-2_0401_peptide → PAS_chr2-2_0401_folding  (nucleus)

6092. PAS_chr2-2_0401 Misfolding (PAS_chr2-2_0401_misfold_n)
   PAS_chr2-2_0401_folding → PAS_chr2-2_0401_misfolding  (nucleus)

6093. PAS_chr2-2_0401 Misfolding (PAS_chr2-2_0401_degradation_misfolding_n)
   PAS_chr2-2_0401_misfolding → PAS_chr2-2_0401_subunit  (nucleus)

6094. PAS_chr2-2_0407 folding into m (PAS_chr2-2_0407_folding_m)
   PAS_chr2-2_0407_peptide → PAS_chr2-2_0407_folding  (mitochondrion)

6095. PAS_chr2-2_0407 Misfolding (PAS_chr2-2_0407_misfold_m)
   PAS_chr2-2_0407_folding → PAS_chr2-2_0407_misfolding  (mitochondrion)

6096. PAS_chr2-2_0407 Misfolding (PAS_chr2-2_0407_degradation_misfolding_m)
   PAS_chr2-2_0407_misfolding → PAS_chr2-2_0407_subunit  (mitochondrion)

6097. PAS_chr2-2_0420 folding into vm (PAS_chr2-2_0420_folding_vm)
   PAS_chr2-2_0420_peptide → PAS_chr2-2_0420_folding  (vacuolar membrane)

6098. PAS_chr2-2_0420 Misfolding (PAS_chr2-2_0420_misfold_vm)
   PAS_chr2-2_0420_folding → PAS_chr2-2_0420_misfolding  (vacuolar membrane)

6099. PAS_chr2-2_0420 Misfolding (PAS_chr2-2_0420_degradation_misfolding_vm)
   PAS_chr2-2_0420_misfolding → PAS_chr2-2_0420_subunit  (vacuolar membrane)

6100. PAS_chr2-2_0431 folding into n (PAS_chr2-2_0431_folding_n)
   PAS_chr2-2_0431_peptide → PAS_chr2-2_0431_folding  (nucleus)

6101. PAS_chr2-2_0431 Misfolding (PAS_chr2-2_0431_misfold_n)
   PAS_chr2-2_0431_folding → PAS_chr2-2_0431_misfolding  (nucleus)

6102. PAS_chr2-2_0431 Misfolding (PAS_chr2-2_0431_degradation_misfolding_n)
   PAS_chr2-2_0431_misfolding → PAS_chr2-2_0431_subunit  (nucleus)

6103. PAS_chr2-2_0434 folding into n (PAS_chr2-2_0434_folding_n)
   PAS_chr2-2_0434_peptide → PAS_chr2-2_0434_folding  (nucleus)

6104. PAS_chr2-2_0434 Misfolding (PAS_chr2-2_0434_misfold_n)
   PAS_chr2-2_0434_folding → PAS_chr2-2_0434_misfolding  (nucleus)

6105. PAS_chr2-2_0434 Misfolding (PAS_chr2-2_0434_degradation_misfolding_n)
   PAS_chr2-2_0434_misfolding → PAS_chr2-2_0434_subunit  (nucleus)

6106. PAS_chr2-2_0462 folding into m (PAS_chr2-2_0462_folding_m)
   PAS_chr2-2_0462_peptide → PAS_chr2-2_0462_folding  (mitochondrion)

6107. PAS_chr2-2_0462 Misfolding (PAS_chr2-2_0462_misfold_m)
   PAS_chr2-2_0462_folding → PAS_chr2-2_0462_misfolding  (mitochondrion)

6108. PAS_chr2-2_0462 Misfolding (PAS_chr2-2_0462_degradation_misfolding_m)
   PAS_chr2-2_0462_misfolding → PAS_chr2-2_0462_subunit  (mitochondrion)

6109. PAS_chr2-2_0481_degradation_misfolding_c
   PAS_chr2-2_0481_misfolding → PAS_chr2-2_0481_subunit  (cytoplasm)

6110. r_PAS_chr2-2_0481_subunit_degradation
   439 H2O + 439 ATP + PAS_chr2-2_0481_subunit → 439 H+ + 439 Phosphate + 12 L-Glutamine + 21 L-Glutamate + 439 ADP + 8 L-Methionine + 33 L-Serine + 26 L-Alanine + 16 L-Aspartate + 34 Glycine + 19 L-Asparagine + 11 L-Arginine + 11 L-Phenylalanine + 12 L-Lysine + 18 L-Tyrosine + 23 L-Threonine + L-Cysteine + 31 L-Leucine + 4 L-Histidine + 27 L-Valine + 14 L-Proline + 18 L-Isoleucine  (cytoplasm)

6111. PAS chr2-2 0481 OG M1 M8 GLNG Golgi N linked glycosylation I sec Och1p complex (PAS_chr2-2_0481_GLNG_Golgi_N_linked_glycosylation_I_sec_Och1p_complex)
   3 GDP-D-mannose + PAS_chr2-2_0481_OG_M1_M8 → 3 GDP + PAS_chr2-2_0481_OG_M1_M8_GNG_G1  (Golgi)

6112. PAS chr2-2 0481 OG M1 M8 GLNG Golgi N linked glycosylation II sec MPOLI complex (PAS_chr2-2_0481_GLNG_Golgi_N_linked_glycosylation_II_sec_MPOLI_complex)
   5.4 GDP-D-mannose + PAS_chr2-2_0481_OG_M1_M8_GNG_G1 → 5.4 GDP + PAS_chr2-2_0481_OG_M1_M8_GNG_G2  (Golgi)

6113. PAS chr2-2 0481 OG M1 M8 GLNG Golgi N linked glycosylation III sec MPoLII complex (PAS_chr2-2_0481_GLNG_Golgi_N_linked_glycosylation_III_sec_MPoLII_complex)
   18 GDP-D-mannose + PAS_chr2-2_0481_OG_M1_M8_GNG_G2 → 18 GDP + PAS_chr2-2_0481_OG_M1_M8_GNG_G3  (Golgi)

6114. PAS chr2-2 0481 OG M1 M8 GLNG Golgi N linked glycosylation II sec Mnn2pA complex (PAS_chr2-2_0481_GLNG_Golgi_N_linked_glycosylation_II_sec_Mnn2pA_complex)
   0.6 GDP-D-mannose + PAS_chr2-2_0481_OG_M1_M8_GNG_G3 → 0.6 GDP + PAS_chr2-2_0481_OG_M1_M8_GNG_G4  (Golgi)

6115. PAS chr2-2 0481 OG M1 M8 GNG G4 GLOG Golgi O linked manosylation I sec KTR complex (PAS_chr2-2_0481_GLOG_Golgi_O_linked_manosylation_I_sec_KTR_complex)
   2 GDP-D-mannose + PAS_chr2-2_0481_OG_M1_M8_GNG_G4 → 2 GDP + PAS_chr2-2_0481_OG_M1_M8_GNG_G4_GOG_G1  (Golgi)

6116. PAS_chr2-2_0481_OG_M1_M8_GNG_G4_GOG_G1 Mature (PAS_chr2-2_0481_Mature)
   PAS_chr2-2_0481_OG_M1_M8_GNG_G4_GOG_G1 → PAS_chr2-2_0481_OG_M1_M8_GNG_G4_GOG_G1_mature  (Golgi)

6117. PAS chr2-2 0481 OG M1 M8 GLNG Golgi N linked glycosylation II sec Mnn2pB complex (PAS_chr2-2_0481_GLNG_Golgi_N_linked_glycosylation_II_sec_Mnn2pB_complex)
   0.6 GDP-D-mannose + PAS_chr2-2_0481_OG_M1_M8_GNG_G3 → 0.6 GDP + PAS_chr2-2_0481_OG_M1_M8_GNG_G4  (Golgi)

6118. PAS chr2-2 0481 OG M1 M8 GLNG Golgi N linked glycosylation II sec Mnn2pC complex (PAS_chr2-2_0481_GLNG_Golgi_N_linked_glycosylation_II_sec_Mnn2pC_complex)
   0.6 GDP-D-mannose + PAS_chr2-2_0481_OG_M1_M8_GNG_G3 → 0.6 GDP + PAS_chr2-2_0481_OG_M1_M8_GNG_G4  (Golgi)

6119. PAS_chr2-2_0492 folding into m (PAS_chr2-2_0492_folding_m)
   PAS_chr2-2_0492_peptide → PAS_chr2-2_0492_folding  (mitochondrion)

6120. PAS_chr2-2_0492 Misfolding (PAS_chr2-2_0492_misfold_m)
   PAS_chr2-2_0492_folding → PAS_chr2-2_0492_misfolding  (mitochondrion)

6121. PAS_chr2-2_0492 Misfolding (PAS_chr2-2_0492_degradation_misfolding_m)
   PAS_chr2-2_0492_misfolding → PAS_chr2-2_0492_subunit  (mitochondrion)

6122. PAS_chr2-2_0494 folding into n (PAS_chr2-2_0494_folding_n)
   PAS_chr2-2_0494_peptide → PAS_chr2-2_0494_folding  (nucleus)

6123. PAS_chr2-2_0494 Misfolding (PAS_chr2-2_0494_misfold_n)
   PAS_chr2-2_0494_folding → PAS_chr2-2_0494_misfolding  (nucleus)

6124. PAS_chr2-2_0494 Misfolding (PAS_chr2-2_0494_degradation_misfolding_n)
   PAS_chr2-2_0494_misfolding → PAS_chr2-2_0494_subunit  (nucleus)

6125. PAS_chr2-2_0496 folding into m (PAS_chr2-2_0496_folding_m)
   PAS_chr2-2_0496_peptide → PAS_chr2-2_0496_folding  (mitochondrion)

6126. PAS_chr2-2_0496 Misfolding (PAS_chr2-2_0496_misfold_m)
   PAS_chr2-2_0496_folding → PAS_chr2-2_0496_misfolding  (mitochondrion)

6127. PAS_chr2-2_0496 Misfolding (PAS_chr2-2_0496_degradation_misfolding_m)
   PAS_chr2-2_0496_misfolding → PAS_chr2-2_0496_subunit  (mitochondrion)

6128. PAS_chr3_0018_degradation_misfolding_c
   PAS_chr3_0018_misfolding → PAS_chr3_0018_subunit  (cytoplasm)

6129. r_PAS_chr3_0018_subunit_degradation
   739 H2O + 739 ATP + PAS_chr3_0018_subunit → 739 H+ + 739 Phosphate + 15 L-Glutamine + 28 L-Glutamate + 739 ADP + 10 L-Methionine + 39 L-Serine + 51 L-Alanine + 11 L-Aspartate + 44 Glycine + 25 L-Asparagine + 22 L-Arginine + 12 L-Tryptophan + 37 L-Phenylalanine + 23 L-Lysine + 29 L-Tyrosine + 30 L-Threonine + 6 L-Cysteine + 55 L-Leucine + 6 L-Histidine + 47 L-Valine + 26 L-Proline + 54 L-Isoleucine  (cytoplasm)

6130. PAS chr3 0018 OG M1 M8 GLNG Golgi N linked glycosylation I sec Och1p complex (PAS_chr3_0018_GLNG_Golgi_N_linked_glycosylation_I_sec_Och1p_complex)
   GDP-D-mannose + PAS_chr3_0018_OG_M1_M8 → GDP + PAS_chr3_0018_OG_M1_M8_GNG_G1  (Golgi)

6131. PAS chr3 0018 OG M1 M8 GLNG Golgi N linked glycosylation II sec MPOLI complex (PAS_chr3_0018_GLNG_Golgi_N_linked_glycosylation_II_sec_MPOLI_complex)
   1.8 GDP-D-mannose + PAS_chr3_0018_OG_M1_M8_GNG_G1 → 1.8 GDP + PAS_chr3_0018_OG_M1_M8_GNG_G2  (Golgi)

6132. PAS chr3 0018 OG M1 M8 GLNG Golgi N linked glycosylation III sec MPoLII complex (PAS_chr3_0018_GLNG_Golgi_N_linked_glycosylation_III_sec_MPoLII_complex)
   6 GDP-D-mannose + PAS_chr3_0018_OG_M1_M8_GNG_G2 → 6 GDP + PAS_chr3_0018_OG_M1_M8_GNG_G3  (Golgi)

6133. PAS chr3 0018 OG M1 M8 GLNG Golgi N linked glycosylation II sec Mnn2pA complex (PAS_chr3_0018_GLNG_Golgi_N_linked_glycosylation_II_sec_Mnn2pA_complex)
   0.2 GDP-D-mannose + PAS_chr3_0018_OG_M1_M8_GNG_G3 → 0.2 GDP + PAS_chr3_0018_OG_M1_M8_GNG_G4  (Golgi)

6134. PAS chr3 0018 OG M1 M8 GNG G4 GLOG Golgi O linked manosylation I sec KTR complex (PAS_chr3_0018_GLOG_Golgi_O_linked_manosylation_I_sec_KTR_complex)
   6 GDP-D-mannose + PAS_chr3_0018_OG_M1_M8_GNG_G4 → 6 GDP + PAS_chr3_0018_OG_M1_M8_GNG_G4_GOG_G1  (Golgi)

6135. PAS_chr3_0018_OG_M1_M8_GNG_G4_GOG_G1 Mature (PAS_chr3_0018_Mature)
   PAS_chr3_0018_OG_M1_M8_GNG_G4_GOG_G1 → PAS_chr3_0018_OG_M1_M8_GNG_G4_GOG_G1_mature  (Golgi)

6136. PAS chr3 0018 OG M1 M8 GLNG Golgi N linked glycosylation II sec Mnn2pB complex (PAS_chr3_0018_GLNG_Golgi_N_linked_glycosylation_II_sec_Mnn2pB_complex)
   0.2 GDP-D-mannose + PAS_chr3_0018_OG_M1_M8_GNG_G3 → 0.2 GDP + PAS_chr3_0018_OG_M1_M8_GNG_G4  (Golgi)

6137. PAS chr3 0018 OG M1 M8 GLNG Golgi N linked glycosylation II sec Mnn2pC complex (PAS_chr3_0018_GLNG_Golgi_N_linked_glycosylation_II_sec_Mnn2pC_complex)
   0.2 GDP-D-mannose + PAS_chr3_0018_OG_M1_M8_GNG_G3 → 0.2 GDP + PAS_chr3_0018_OG_M1_M8_GNG_G4  (Golgi)

6138. PAS_chr3_0022_degradation_misfolding_c
   PAS_chr3_0022_misfolding → PAS_chr3_0022_subunit  (cytoplasm)

6139. r_PAS_chr3_0022_subunit_degradation
   781 H2O + 781 ATP + PAS_chr3_0022_subunit → 781 H+ + 781 Phosphate + 11 L-Glutamine + 22 L-Glutamate + 781 ADP + 7 L-Methionine + 63 L-Serine + 47 L-Alanine + 17 L-Aspartate + 49 Glycine + 25 L-Asparagine + 24 L-Arginine + 21 L-Tryptophan + 47 L-Phenylalanine + 20 L-Lysine + 30 L-Tyrosine + 33 L-Threonine + 9 L-Cysteine + 53 L-Leucine + 5 L-Histidine + 50 L-Valine + 25 L-Proline + 44 L-Isoleucine  (cytoplasm)

6140. PAS chr3 0022 OG M1 M8 GLNG Golgi N linked glycosylation I sec Och1p complex (PAS_chr3_0022_GLNG_Golgi_N_linked_glycosylation_I_sec_Och1p_complex)
   2 GDP-D-mannose + PAS_chr3_0022_OG_M1_M8 → 2 GDP + PAS_chr3_0022_OG_M1_M8_GNG_G1  (Golgi)

6141. PAS chr3 0022 OG M1 M8 GLNG Golgi N linked glycosylation II sec MPOLI complex (PAS_chr3_0022_GLNG_Golgi_N_linked_glycosylation_II_sec_MPOLI_complex)
   3.6 GDP-D-mannose + PAS_chr3_0022_OG_M1_M8_GNG_G1 → 3.6 GDP + PAS_chr3_0022_OG_M1_M8_GNG_G2  (Golgi)

6142. PAS chr3 0022 OG M1 M8 GLNG Golgi N linked glycosylation III sec MPoLII complex (PAS_chr3_0022_GLNG_Golgi_N_linked_glycosylation_III_sec_MPoLII_complex)
   12 GDP-D-mannose + PAS_chr3_0022_OG_M1_M8_GNG_G2 → 12 GDP + PAS_chr3_0022_OG_M1_M8_GNG_G3  (Golgi)

6143. PAS chr3 0022 OG M1 M8 GLNG Golgi N linked glycosylation II sec Mnn2pA complex (PAS_chr3_0022_GLNG_Golgi_N_linked_glycosylation_II_sec_Mnn2pA_complex)
   0.4 GDP-D-mannose + PAS_chr3_0022_OG_M1_M8_GNG_G3 → 0.4 GDP + PAS_chr3_0022_OG_M1_M8_GNG_G4  (Golgi)

6144. PAS chr3 0022 OG M1 M8 GNG G4 GLOG Golgi O linked manosylation I sec KTR complex (PAS_chr3_0022_GLOG_Golgi_O_linked_manosylation_I_sec_KTR_complex)
   2 GDP-D-mannose + PAS_chr3_0022_OG_M1_M8_GNG_G4 → 2 GDP + PAS_chr3_0022_OG_M1_M8_GNG_G4_GOG_G1  (Golgi)

6145. PAS_chr3_0022_OG_M1_M8_GNG_G4_GOG_G1 Mature (PAS_chr3_0022_Mature)
   PAS_chr3_0022_OG_M1_M8_GNG_G4_GOG_G1 → PAS_chr3_0022_OG_M1_M8_GNG_G4_GOG_G1_mature  (Golgi)